Parvimonas micra ATCC 33270 (cgj-tang/MAMBO_MCMC_run): Methionine and cysteine metabolism
Organism: Parvimonas micra ATCC 33270
4 reactions and 3 genes.
The model file names no subsystems; reactions are grouped by the subsystem or pathway that their identifiers have in BiGG, VMH, KEGG or MetaCyc, so a group may be only a fragment of its pathway.

reaction | equation | compartment | EC | gene rule | PMID
5MTHCYST: Methyltransferase | 5 Methyltetrahydropteroyltri L glutamate + S-Adenosyl-L-homocysteine + H+ <-> S-Adenosyl-L-methionine + Tetrahydropteroyltri L glutamate | cytosol | 2.1.1.- | 0000000.0.peg.1052 [g9] | -
AHCYSNS_r: S-adenosylhomocysteine nucleosidase reversible | S-Adenosyl-L-homocysteine + H2O <-> Adenine + S-Ribosyl-L-homocysteine | cytosol | 3.2.2.9 | 0000000.0.peg.440 [g29] | -
METSOXR1r: L-methionine-S-oxide reductase, reversible | L-Methionine Sulfoxide + Reduced thioredoxin <-> H2O + L-methionine + Oxidized thioredoxin | cytosol | 1.8.4.13, 1.8.4.14 | 0000000.0.peg.973 [g160] | -
MTHPTGHM: 5 methyltetrahydropteroyltriglutamate homocysteine S methyltransferase | 5 Methyltetrahydropteroyltri L glutamate + L-homocysteine -> L-methionine + Tetrahydropteroyltri L glutamate | cytosol | 2.1.1.14 | 0000000.0.peg.1052 [g9] | -

Genes: 0000000.0.peg.1052, 0000000.0.peg.440, 0000000.0.peg.973